Generated by homology with MetaCyc database (JunGeng/Microbiota-D3): gluconeogenesis II (Methanobacterium thermoautotrophicum)
Organism: Roseburia hominis
8 reactions and 12 genes.

1. fructose-bisphosphate aldolase;fructose-1,6-bisphosphate aldolase;D-fructose-1,6-bisphosphate D-glyceraldehyde-3-phosphate-lyase (glycerone-phosphate-forming);fructose bisphosphate aldolase;D-fructose 1,6-bisphosphate aldolase, EC 4.1.2.13
   beta-D-fructose 1,6-bisphosphate <=> glycerone phosphate + D-glyceraldehyde 3-phosphate  (system)
   Genes: WP_014078669.1
   Rhea 14732; KEGG R01068

2. triose phosphate isomerase;D-glyceraldehyde-3-phosphate aldose-ketose-isomerase;triosephosphate isomerase;triose-phosphate isomerase, EC 5.3.1.1
   D-glyceraldehyde 3-phosphate <=> glycerone phosphate  (system)
   Genes: WP_014079199.1
   Rhea 18588; KEGG R01015

3. 2,3-bisphosphoglycerate-independent phosphoglycerate mutase;2,3-bisphosphoglycerate-dependent phosphoglycerate mutase;cofactor-independent phosphoglycerate mutase, EC 5.4.2.12
   2-phospho-D-glycerate <=> 3-phospho-D-glycerate  (system)
   Genes: WP_014078696.1 or WP_014079201.1
   Rhea 15904; KEGG R01518

4. enolase;phosphoglycerate enolase;phosphopyruvate hydratase, EC 4.2.1.11
   2-phospho-D-glycerate <=> phosphoenolpyruvate + H2O  (system)
   Genes: WP_014080388.1 or WP_044024975.1
   Rhea 10167; KEGG R00658

5. pyruvate kinase, EC 2.7.1.40
   ADP + phosphoenolpyruvate + H+ => ATP + pyruvate  (system)
   Genes: WP_014078830.1 or WP_014081010.1
   Rhea 18157; KEGG R00200

6. pyruvate synthase;pyruvate:ferredoxin oxidoreductase;pyruvate ferredoxin oxidoreductase;pyruvate-ferredoxin oxidoreductase, EC 1.2.7.1
   coenzyme A + 2 Oxidized-ferredoxins + pyruvate <=> acetyl-CoA + CO2 + H+ + 2 Reduced-ferredoxins  (system)
   Genes: WP_014078284.1 or WP_014079132.1
   Rhea 12768; KEGG R01196

7. pyruvate carboxylase, EC 6.4.1.1
   ATP + hydrogencarbonate + pyruvate => ADP + oxaloacetate + H+ + phosphate  (system)
   Genes: WP_014079833.1
   Rhea 20845; KEGG R00344

8. phosphohexose isomerase;phosphoglucose isomerase;glucose-6-phosphate isomerase;Glucose-6-phosphate isomerase;glucose 6-phosphate isomerase, EC 5.3.1.9
   D-glucose-6-phosphate <=> beta-D-fructofuranose 6-phosphate  (system)
   Genes: WP_014081056.1
   Rhea 11819; KEGG R00771